One carbon pool by folate in Mycobacterium arupense
Subsystem of 342002.0 (lanl/friendlyNets), a genome-scale metabolic model of Mycobacterium arupense. It holds 8 reactions and 6 genes.
The model file names no subsystems; reactions are grouped by the subsystem or pathway that their identifiers have in BiGG, VMH, KEGG or MetaCyc, so a group may be only a fragment of its pathway.

1. 5,10-methylenetetrahydrofolate:NADP+ oxidoreductase, EC 1.5.1.5
   NADP + 5-10-Methylenetetrahydrofolate <=> 5-10-Methenyltetrahydrofolate + NADPH  (cytosol)
   Genes: WP_276037581.1

2. 5,10-Methenyltetrahydrofolate 5-hydrolase(decyclizing), EC 3.5.4.9
   H2O + 5-10-Methenyltetrahydrofolate <=> H+ + 10-Formyltetrahydrofolate  (cytosol)
   Genes: WP_276037581.1

3. rxn03005, EC 2.1.2.2
   N-Formyl-GAR + 2 H+ + Tetrahydrofolate <=> GAR + H2O + 5-10-Methenyltetrahydrofolate  (cytosol)
   Genes: WP_276037511.1

4. S-Aminomethyldihydrolipoylprotein:(6S)-tetrahydrofolate aminomethyltransferase (ammonia-forming), EC 2.1.2.10
   H2O + 5-10-Methenyltetrahydrofolate <=> H+ + 5-Formyltetrahydrofolate  (cytosol)
   Genes: WP_046189838.1

5. 5-Formyltetrahydrofolate cyclo-ligase (ADP-forming), EC 6.3.3.2
   5-Formyltetrahydrofolate + ATP => ADP + Phosphate + 5-10-Methenyltetrahydrofolate  (cytosol)
   Genes: WP_276037520.1

6. 5,6,7,8-Tetrahydrofolate:NADP+ oxidoreductase, EC 1.5.1.3
   NADP + Tetrahydrofolate <=> NADPH + H+ + Dihydrofolate  (cytosol)
   Genes: WP_046190884.1 or WP_046190237.1

7. Dihydrofolate:NADP+ oxidoreductase, EC 1.5.1.3
   Dihydrofolate + NADP <=> Folate + NADPH + H+  (cytosol)
   Genes: WP_046190884.1 or WP_046190237.1

8. 5-methyltetrahydrofolate:NADP+ oxidoreductase, EC 1.5.1.20
   NADPH + H+ + 5-10-Methylenetetrahydrofolate => NADP + 5-Methyltetrahydrofolate  (cytosol)

Genes: WP_276037581.1, WP_276037520.1, WP_276037511.1, WP_046189838.1, WP_046190884.1, WP_046190237.1